A KEGG organism pathway
Organism: Limnohabitans sp. 103DPR2 (Prokaryotes > Bacteria > Betaproteobacteria > Limnohabitans)
Derived from the reference map by orthology, which does not show that the pathway is active here.

Reaction sequence 1:
Step 1: Acetyl-CoA + Oxaloacetate <=> Citrate. Citrate + CoA <=> Acetyl-CoA + H2O + Oxaloacetate (R00351, EC 2.3.3.1). Catalysed by citrate synthase: gltA_2 (L103DPR2_02403).
Step 2: Citrate <=> Isocitrate. Citrate <=> cis-Aconitate + H2O (R01325, EC 4.2.1.3). Catalysed by aconitate hydratase 2 / 2-methylisocitrate dehydratase: acnB (L103DPR2_02393). Then: Isocitrate <=> cis-Aconitate + H2O (R01900, EC 4.2.1.3). Catalysed by aconitate hydratase 2 / 2-methylisocitrate dehydratase: acnB. Alternatively: Citrate <=> Isocitrate (R01324, EC 4.2.1.3). Catalysed by aconitate hydratase 2 / 2-methylisocitrate dehydratase: acnB.
Step 3: Isocitrate => 2-Oxoglutarate. Isocitrate + NADP+ <=> Oxalosuccinate + NADPH + H+ (R01899, EC 1.1.1.42). Catalysed by isocitrate dehydrogenase: icd_1 (L103DPR2_01697), icd_2 (L103DPR2_01965). Then: Oxalosuccinate <=> 2-Oxoglutarate + CO2 (R00268, EC 1.1.1.42). Catalysed by isocitrate dehydrogenase: icd_1, icd_2. Alternatively: Isocitrate + NADP+ <=> 2-Oxoglutarate + CO2 + NADPH + H+ (R00267, EC 1.1.1.42). Catalysed by isocitrate dehydrogenase: icd_1, icd_2.
Step 4: 2-Oxoglutarate + Enzyme N6-(lipoyl)lysine => [Dihydrolipoyllysine-residue succinyltransferase] S-succinyldihydrolipoyllysine. 2-Oxoglutarate + Thiamin diphosphate <=> 3-Carboxy-1-hydroxypropyl-ThPP + CO2 (R00621, EC 1.2.4.2). Catalysed by 2-oxoglutarate dehydrogenase E1 component: sucA (L103DPR2_01847). Then: 3-Carboxy-1-hydroxypropyl-ThPP + Enzyme N6-(lipoyl)lysine <=> [Dihydrolipoyllysine-residue succinyltransferase] S-succinyldihydrolipoyllysine + Thiamin diphosphate (R03316, EC 1.2.4.2). Catalysed by 2-oxoglutarate dehydrogenase E1 component: sucA. Alternatively: 2-Oxoglutarate + Enzyme N6-(lipoyl)lysine <=> [Dihydrolipoyllysine-residue succinyltransferase] S-succinyldihydrolipoyllysine + CO2 (R01700, EC 1.2.4.2). Catalysed by 2-oxoglutarate dehydrogenase E1 component: sucA.
Step 5: [Dihydrolipoyllysine-residue succinyltransferase] S-succinyldihydrolipoyllysine <=> Succinyl-CoA + Enzyme N6-(dihydrolipoyl)lysine. Succinyl-CoA + Enzyme N6-(dihydrolipoyl)lysine <=> CoA + [Dihydrolipoyllysine-residue succinyltransferase] S-succinyldihydrolipoyllysine (R02570, EC 2.3.1.61). Catalysed by 2-oxoglutarate dehydrogenase E2 component (dihydrolipoamide succinyltransferase): sucB (L103DPR2_01846).
Step 6: Enzyme N6-(dihydrolipoyl)lysine <=> Enzyme N6-(lipoyl)lysine. Enzyme N6-(dihydrolipoyl)lysine + NAD+ <=> Enzyme N6-(lipoyl)lysine + NADH + H+ (R07618, EC 1.8.1.4). Catalysed by dihydrolipoyl dehydrogenase: lpd (L103DPR2_01845), lpdA (L103DPR2_01851).
Step 7: Succinyl-CoA <=> Succinate. ATP + Succinate + CoA <=> ADP + Orthophosphate + Succinyl-CoA (R00405, EC 6.2.1.5). Catalysed by succinyl-CoA synthetase alpha subunit: sucD (L103DPR2_00271); succinyl-CoA synthetase beta subunit: sucC (L103DPR2_00270).
Step 8: Succinate <=> Fumarate. Quinone + Succinate <=> Hydroquinone + Fumarate (R02164, EC 1.3.5.1). Catalysed by succinate dehydrogenase flavoprotein subunit: sdhA (L103DPR2_02400); succinate dehydrogenase iron-sulfur subunit: sdhB (L103DPR2_02401); succinate dehydrogenase cytochrome b subunit: sdhC (L103DPR2_02398); succinate dehydrogenase membrane anchor subunit: sdhD (L103DPR2_02399).
Step 9: Fumarate <=> (S)-Malate. (S)-Malate <=> Fumarate + H2O (R01082, EC 4.2.1.2). Catalysed by fumarate hydratase, class I: fumB (L103DPR2_02154).
Step 10: (S)-Malate <=> Oxaloacetate. (S)-Malate + NAD+ <=> Oxaloacetate + NADH + H+ (R00342, EC 1.1.1.37). Catalysed by malate dehydrogenase: mdh (L103DPR2_02396).

Reaction sequence 2:
Step 1: Pyruvate + Thiamin diphosphate => 2-(alpha-Hydroxyethyl)thiamine diphosphate. Pyruvate + Thiamin diphosphate <=> 2-(alpha-Hydroxyethyl)thiamine diphosphate + CO2 (R00014, EC 1.2.4.1). Catalysed by pyruvate dehydrogenase E1 component: aceE (L103DPR2_01853).
Step 2: 2-(alpha-Hydroxyethyl)thiamine diphosphate + Enzyme N6-(lipoyl)lysine <=> [Dihydrolipoyllysine-residue acetyltransferase] S-acetyldihydrolipoyllysine + Thiamin diphosphate (R03270, EC 1.2.4.1). Catalysed by pyruvate dehydrogenase E1 component: aceE.
Step 3: [Dihydrolipoyllysine-residue acetyltransferase] S-acetyldihydrolipoyllysine <=> Acetyl-CoA + Enzyme N6-(dihydrolipoyl)lysine. Acetyl-CoA + Enzyme N6-(dihydrolipoyl)lysine <=> CoA + [Dihydrolipoyllysine-residue acetyltransferase] S-acetyldihydrolipoyllysine (R02569, EC 2.3.1.12). Catalysed by pyruvate dehydrogenase E2 component (dihydrolipoyllysine-residue acetyltransferase): aceF (L103DPR2_01852).
  Alternative to steps 1-3: Pyruvate => Acetyl-CoA. Pyruvate + CoA + NAD+ <=> Acetyl-CoA + CO2 + NADH + H+ (R00209, EC 1.2.1.104). Catalysed by pyruvate dehydrogenase E1 component: aceE; dihydrolipoyl dehydrogenase: lpd, lpdA; pyruvate dehydrogenase E2 component (dihydrolipoyllysine-residue acetyltransferase): aceF.
Step 4: Enzyme N6-(dihydrolipoyl)lysine <=> Enzyme N6-(lipoyl)lysine. Reaction R07618 (lpd, lpdA), as in step 6 of reaction sequence 1.

Further reactions:
  Oxaloacetate => Phosphoenolpyruvate. GTP + Oxaloacetate <=> GDP + Phosphoenolpyruvate + CO2 (R00431, EC 4.1.1.32). Catalysed by phosphoenolpyruvate carboxykinase (GTP): pckG (L103DPR2_00322).
  Oxaloacetate => Phosphoenolpyruvate. ITP + Oxaloacetate <=> IDP + Phosphoenolpyruvate + CO2 (R00726, EC 4.1.1.32). Catalysed by phosphoenolpyruvate carboxykinase (GTP): pckG.

The pathway described above: Citrate cycle (TCA cycle) - Limnohabitans sp. 103DPR2
KEGG pathway lim00020
Class: Metabolism > Carbohydrate metabolism

The citrate cycle (TCA cycle, Krebs cycle) is an important aerobic pathway for the final steps of the oxidation of carbohydrates and fatty acids. The cycle starts with acetyl-CoA, the activated form of acetate, derived from glycolysis and pyruvate oxidation for carbohydrates and from beta oxidation of fatty acids. The two-carbon acetyl group in acetyl-CoA is transferred to the four-carbon compound of oxaloacetate to form the six-carbon compound of citrate. In a series of reactions two carbons in citrate are oxidized to CO2 and the reaction pathway supplies NADH for use in the oxidative phosphorylation and other metabolic processes. The pathway also supplies important precursor metabolites including 2-oxoglutarate. At the end of the cycle the remaining four-carbon part is transformed back to oxaloacetate. According to the genome sequence data, many organisms seem to lack genes for the full cycle, but contain genes for specific segments.

Modules complete in this genome:
  Citrate cycle, first carbon oxidation, oxaloacetate => 2-oxoglutarate (M00010)
  Citrate cycle, second carbon oxidation, 2-oxoglutarate => oxaloacetate (M00011)
  Gluconeogenesis, oxaloacetate => fructose-6P (M00003)
  Citrate cycle (TCA cycle, Krebs cycle) (M00009)
  Pyruvate oxidation, pyruvate => acetyl-CoA (M00307)
